One subsystem of MCF7_ecModel_deletions_AcCoA (SysBioChalmers/EnzymeConstrained_humanModels), a genome-scale metabolic model of Homo sapiens: 60 reactions and 5 genes.

1. (arm)
   H2O + propanoyl-CoA → pmet_HMR_0154  (cytosol)
   Genes: ACOT7 or ACOT2 or ACOT9 or ACOT4 or ACOT1

2. (arm)
   H2O + lauroyl-CoA → pmet_HMR_0189  (cytosol)
   Genes: ACOT7 or ACOT2 or ACOT4 or ACOT1

3. (arm)
   H2O + tridecanoyl-CoA → pmet_HMR_0193  (cytosol)
   Genes: ACOT7 or ACOT2 or ACOT4 or ACOT1

4. (arm)
   H2O + myristoyl-CoA → pmet_HMR_0197  (cytosol)
   Genes: ACOT7 or ACOT2 or ACOT4 or ACOT1

5. (arm)
   (9E)-tetradecenoyl-CoA + H2O → pmet_HMR_0201  (cytosol)
   Genes: ACOT7 or ACOT2 or ACOT4 or ACOT1

6. (arm)
   (7Z)-tetradecenoyl-CoA + H2O → pmet_HMR_0206  (cytosol)
   Genes: ACOT7 or ACOT2 or ACOT4 or ACOT1

7. (arm)
   5-tetradecenoyl-CoA + H2O → pmet_HMR_0210  (cytosol)
   Genes: ACOT7 or ACOT2 or ACOT4 or ACOT1

8. (arm)
   H2O + pentadecanoyl-CoA → pmet_HMR_0214  (cytosol)
   Genes: ACOT7 or ACOT2 or ACOT4 or ACOT1

9. (arm)
   H2O + palmitoyl-CoA → pmet_HMR_0223  (cytosol)
   Genes: ACOT7 or ACOT2 or ACOT4 or ACOT1

10. (arm)
   H2O + palmitoleoyl-CoA → pmet_HMR_0230  (cytosol)
   Genes: ACOT7 or ACOT2 or ACOT4 or ACOT1

11. (arm)
   7-hexadecenoyl-CoA + H2O → pmet_HMR_0234  (cytosol)
   Genes: ACOT7 or ACOT2 or ACOT4 or ACOT1

12. (arm)
   H2O + heptadecanoyl-CoA → pmet_HMR_0238  (cytosol)
   Genes: ACOT7 or ACOT2 or ACOT4 or ACOT1

13. (arm)
   (10Z)-heptadecenoyl-CoA + H2O → pmet_HMR_0242  (cytosol)
   Genes: ACOT7 or ACOT2 or ACOT4 or ACOT1

14. (arm)
   9-heptadecenoyl-CoA + H2O → pmet_HMR_0246  (cytosol)
   Genes: ACOT7 or ACOT2 or ACOT4 or ACOT1

15. (arm)
   H2O + stearoyl-CoA → pmet_HMR_0250  (cytosol)
   Genes: ACOT7 or ACOT2 or ACOT4 or ACOT1

16. (arm)
   (13Z)-octadecenoyl-CoA + H2O → pmet_HMR_0256  (cytosol)
   Genes: ACOT7 or ACOT2 or ACOT4 or ACOT1

17. (arm)
   cis-vaccenoyl-CoA + H2O → pmet_HMR_0260  (cytosol)
   Genes: ACOT7 or ACOT2 or ACOT4 or ACOT1

18. (arm)
   H2O + oleoyl-CoA → pmet_HMR_0264  (cytosol)
   Genes: ACOT7 or ACOT2 or ACOT4 or ACOT1

19. (arm)
   (9E)-octadecenoyl-CoA + H2O → pmet_HMR_0268  (cytosol)
   Genes: ACOT7 or ACOT2 or ACOT4 or ACOT1

20. (arm)
   (7Z)-octadecenoyl-CoA + H2O → pmet_HMR_0272  (cytosol)
   Genes: ACOT7 or ACOT2 or ACOT4 or ACOT1

21. (arm)
   (6Z,9Z)-octadecadienoyl-CoA + H2O → pmet_HMR_0276  (cytosol)
   Genes: ACOT7 or ACOT2 or ACOT4 or ACOT1

22. (arm)
   H2O + nonadecanoyl-CoA → pmet_HMR_0280  (cytosol)
   Genes: ACOT7 or ACOT2 or ACOT4 or ACOT1

23. (arm)
   eicosanoyl-CoA + H2O → pmet_HMR_0284  (cytosol)
   Genes: ACOT7 or ACOT2 or ACOT4 or ACOT1

24. (arm)
   (13Z)-eicosenoyl-CoA + H2O → pmet_HMR_0290  (cytosol)
   Genes: ACOT7 or ACOT2 or ACOT4 or ACOT1

25. (arm)
   (11Z)-eicosenoyl-CoA + H2O → pmet_HMR_0294  (cytosol)
   Genes: ACOT7 or ACOT2 or ACOT4 or ACOT1

26. (arm)
   9-eicosenoyl-CoA + H2O → pmet_HMR_0298  (cytosol)
   Genes: ACOT7 or ACOT2 or ACOT4 or ACOT1

27. (arm)
   (8Z,11Z)-eicosadienoyl-CoA + H2O → pmet_HMR_0302  (cytosol)
   Genes: ACOT7 or ACOT2 or ACOT4 or ACOT1

28. (arm)
   (5Z,8Z,11Z)-eicosatrienoyl-CoA + H2O → pmet_HMR_0306  (cytosol)
   Genes: ACOT7 or ACOT2 or ACOT4 or ACOT1

29. (arm)
   H2O + heneicosanoyl-CoA → pmet_HMR_0310  (cytosol)
   Genes: ACOT7 or ACOT2 or ACOT4 or ACOT1

30. (arm)
   docosanoyl-CoA + H2O → pmet_HMR_0314  (cytosol)
   Genes: ACOT7 or ACOT2 or ACOT4 or ACOT1

31. (arm)
   (13Z)-docosenoyl-CoA + H2O → pmet_HMR_0320  (cytosol)
   Genes: ACOT7 or ACOT2 or ACOT4 or ACOT1

32. (arm)
   (11Z)-docosenoyl-CoA + H2O → pmet_HMR_0324  (cytosol)
   Genes: ACOT7 or ACOT2 or ACOT4 or ACOT1

33. (arm)
   H2O + tricosanoyl-CoA → pmet_HMR_0328  (cytosol)
   Genes: ACOT7 or ACOT2 or ACOT4 or ACOT1

34. (arm)
   H2O + tetracosanoyl-CoA → pmet_HMR_0332  (cytosol)
   Genes: ACOT7 or ACOT2 or ACOT4 or ACOT1

35. (arm)
   (15Z)-tetracosenoyl-CoA + H2O → pmet_HMR_0338  (cytosol)
   Genes: ACOT7 or ACOT2 or ACOT4 or ACOT1

36. (arm)
   H2O + hexacosanoyl-CoA → pmet_HMR_0342  (cytosol)
   Genes: ACOT7 or ACOT2 or ACOT4 or ACOT1

37. (arm)
   H2O + hexacosenoyl-CoA → pmet_HMR_0346  (cytosol)
   Genes: ACOT7 or ACOT2 or ACOT4 or ACOT1

38. (arm)
   H2O + linolenoyl-CoA → pmet_HMR_0350  (cytosol)
   Genes: ACOT7 or ACOT2 or ACOT4 or ACOT1

39. (arm)
   (6Z,9Z,12Z,15Z)-octadecatetraenoyl-CoA + H2O → pmet_HMR_0354  (cytosol)
   Genes: ACOT7 or ACOT2 or ACOT4 or ACOT1

40. (arm)
   (8Z,11Z,14Z,17Z)-eicosatetraenoyl-CoA + H2O → pmet_HMR_0358  (cytosol)
   Genes: ACOT7 or ACOT2 or ACOT4 or ACOT1

41. (arm)
   (5Z,8Z,11Z,14Z,17Z)-eicosapentaenoyl-CoA + H2O → pmet_HMR_0362  (cytosol)
   Genes: ACOT7 or ACOT2 or ACOT4 or ACOT1

42. (arm)
   (7Z,10Z,13Z,16Z,19Z)-docosapentaenoyl-CoA + H2O → pmet_HMR_0366  (cytosol)
   Genes: ACOT7 or ACOT2 or ACOT4 or ACOT1

43. (arm)
   (9Z,12Z,15Z,18Z,21Z)-tetracosapentaenoyl-CoA + H2O → pmet_HMR_0370  (cytosol)
   Genes: ACOT7 or ACOT2 or ACOT4 or ACOT1

44. (arm)
   (6Z,9Z,12Z,15Z,18Z,21Z)-tetracosahexaenoyl-CoA + H2O → pmet_HMR_0374  (cytosol)
   Genes: ACOT7 or ACOT2 or ACOT4 or ACOT1

45. (arm)
   (4Z,7Z,10Z,13Z,16Z,19Z)-docosahexaenoyl-CoA + H2O → pmet_HMR_0378  (cytosol)
   Genes: ACOT7 or ACOT2 or ACOT4 or ACOT1

46. (arm)
   (11Z,14Z,17Z)-eicosatrienoyl-CoA + H2O → pmet_HMR_0382  (cytosol)
   Genes: ACOT7 or ACOT2 or ACOT4 or ACOT1

47. (arm)
   13,16,19-docosatrienoyl-CoA + H2O → pmet_HMR_0386  (cytosol)
   Genes: ACOT7 or ACOT2 or ACOT4 or ACOT1

48. (arm)
   10,13,16,19-docosatetraenoyl-CoA + H2O → pmet_HMR_0390  (cytosol)
   Genes: ACOT7 or ACOT2 or ACOT4 or ACOT1

49. (arm)
   12,15,18,21-tetracosatetraenoyl-CoA + H2O → pmet_HMR_0394  (cytosol)
   Genes: ACOT7 or ACOT2 or ACOT4 or ACOT1

50. (arm)
   H2O + linoleoyl-CoA → pmet_HMR_0398  (cytosol)
   Genes: ACOT7 or ACOT2 or ACOT4 or ACOT1

51. (arm)
   gamma-linolenoyl-CoA + H2O → pmet_HMR_0402  (cytosol)
   Genes: ACOT7 or ACOT2 or ACOT4 or ACOT1

52. (arm)
   dihomo-gamma-linolenoyl-CoA + H2O → pmet_HMR_0406  (cytosol)
   Genes: ACOT7 or ACOT2 or ACOT4 or ACOT1

53. (arm)
   arachidonyl-CoA + H2O → pmet_HMR_0410  (cytosol)
   Genes: ACOT7 or ACOT2 or ACOT4 or ACOT1

54. (arm)
   (7Z,10Z,13Z,16Z)-docosatetraenoyl-CoA + H2O → pmet_HMR_0414  (cytosol)
   Genes: ACOT7 or ACOT2 or ACOT4 or ACOT1

55. (arm)
   (9Z,12Z,15Z,18Z)-tetracosatetraenoyl-CoA + H2O → pmet_HMR_0418  (cytosol)
   Genes: ACOT7 or ACOT2 or ACOT4 or ACOT1

56. (arm)
   (6Z,9Z,12Z,15Z,18Z)-tetracosapentaenoyl-CoA + H2O → pmet_HMR_0422  (cytosol)
   Genes: ACOT7 or ACOT2 or ACOT4 or ACOT1

57. (arm)
   (4Z,7Z,10Z,13Z,16Z)-docosapentaenoyl-CoA + H2O → pmet_HMR_0426  (cytosol)
   Genes: ACOT7 or ACOT2 or ACOT4 or ACOT1

58. (arm)
   (11Z,14Z)-eicosadienoyl-CoA + H2O → pmet_HMR_0430  (cytosol)
   Genes: ACOT7 or ACOT2 or ACOT4 or ACOT1

59. (arm)
   (13Z,16Z)-docosadienoyl-CoA + H2O → pmet_HMR_0434  (cytosol)
   Genes: ACOT7 or ACOT2 or ACOT4 or ACOT1

60. (arm)
   10,13,16-docosatrienoyl-CoA + H2O → pmet_HMR_0438  (cytosol)
   Genes: ACOT7 or ACOT2 or ACOT4 or ACOT1

Genes: ACOT7, ACOT2, ACOT9, ACOT4, ACOT1

Subsystem: Acyl-CoA hydrolysis